oleate biosynthesis IV (anaerobic) in an organism or community that the file does not name
Subsystem of BC (cumbof/muODE), a genome-scale metabolic model of an organism or community that the file does not name. It holds 75 reactions and 9 genes.

reaction | equation | compartment | EC | gene rule | PMID
rxn05324_c0: Dodecanoyl-[acyl-carrier protein]:malonyl-CoA C-acyltransferase(decarboxylating, oxoacyl- and enoyl-reducing) | H+ + NADH + (2E)-Dodecenoyl-[acp] => NAD + Dodecanoyl-ACP | cytosol | 2.3.1.85, 2.3.1.86 | CP022412_2_1114 or CP022412_2_3154 or CP022412_2_421 or CP022412_2_980 | -
rxn05345_c0: dodecanoyl-[acyl-carrier-protein]:malonyl-[acyl-carrier-protein] C-acyltransferase (decarboxylating) | H+ + Dodecanoyl-ACP + Malonyl-acyl-carrierprotein- => CO2 + 3-oxotetradecanoyl-acp + ACP | cytosol | 2.3.1.85, 2.3.1.86 | CP022412_2_1114 or CP022412_2_1161 or CP022412_2_2322 or CP022412_2_421 or CP022412_2_848 or CP022412_2_980 | -
rxn05342_c0: (3R)-3-Hydroxytetradecanoyl-[acyl-carrier-protein]:NADP+ oxidoreductase | NADP + HMA <=> H+ + NADPH + 3-oxotetradecanoyl-acp | cytosol | 2.3.1.85, 2.3.1.86 | CP022412_2_1114 or CP022412_2_1131 or CP022412_2_421 or CP022412_2_980 | -
rxn05329_c0: (3R)-3-Hydroxybutanoyl-[acyl-carrier-protein] hydro-lyase | (R)-3-Hydroxybutanoyl-[acyl-carrier protein] => H2O + But-2-enoyl-[acyl-carrier protein] | cytosol | 4.2.1.59 | CP022412_2_1436 | -
rxn05322_c0: Butyryl-[acyl-carrier protein]:malonyl-CoA C-acyltransferase(decarboxylating, oxoacyl- and enoyl-reducing) | H+ + NADH + But-2-enoyl-[acyl-carrier protein] => NAD + Butyryl-ACP | cytosol | 2.3.1.85, 2.3.1.86 | CP022412_2_1114 or CP022412_2_3154 or CP022412_2_421 or CP022412_2_980 | -
rxn05346_c0: butyryl-[acyl-carrier protein]:malonyl-[acyl-carrier-protein] C-acyltransferase (decarboxylating) | H+ + Butyryl-ACP + Malonyl-acyl-carrierprotein- => CO2 + 3-Oxohexanoyl-[acp] + ACP | cytosol | 2.3.1.85, 2.3.1.86 | CP022412_2_1114 or CP022412_2_1161 or CP022412_2_2322 or CP022412_2_421 or CP022412_2_848 or CP022412_2_980 | -
rxn05337_c0: (3R)-3-Hydroxyhexanoyl-[acyl-carrier-protein]:NADP+ oxidoreductase | NADP + D-3-Hydroxyhexanoyl-[acp] <=> H+ + NADPH + 3-Oxohexanoyl-[acp] | cytosol | 2.3.1.85, 2.3.1.86 | CP022412_2_1114 or CP022412_2_1131 or CP022412_2_421 or CP022412_2_980 | -
rxn07981_c0: 3-hydroxyacyl-[acyl-carrier-protein] dehydratase (n-C4:0) | (R)-3-Hydroxyacyl-[acyl-carrier protein] <=> H2O + But-2-enoyl-[acyl-carrier protein] | cytosol | 4.2.1.59 | CP022412_2_1436 | -
rxn05330_c0: (3R)-3-Hydroxybutanoyl-[acyl-carrier-protein] hydro-lyase | D-3-Hydroxyhexanoyl-[acp] <=> H2O + (2E)-Hexenoyl-[acp] | cytosol | 2.3.1.85, 2.3.1.86 | CP022412_2_1114 or CP022412_2_1436 or CP022412_2_421 or CP022412_2_980 | -
rxn05326_c0: Hexanoyl-[acyl-carrier protein]:malonyl-CoA C-acyltransferase(decarboxylating, oxoacyl- and enoyl-reducing) | H+ + NADH + (2E)-Hexenoyl-[acp] => NAD + Hexanoyl-ACP | cytosol | 2.3.1.85, 2.3.1.86 | CP022412_2_1114 or CP022412_2_3154 or CP022412_2_421 or CP022412_2_980 | -
rxn05350_c0: hexanoyl-[acyl-carrier protein]:malonyl-[acyl-carrier-protein] C-acyltransferase (decarboxylating) | H+ + Hexanoyl-ACP + Malonyl-acyl-carrierprotein- => CO2 + 3-oxooctanoyl-acp + ACP | cytosol | 2.3.1.85, 2.3.1.86 | CP022412_2_1114 or CP022412_2_1161 or CP022412_2_2322 or CP022412_2_421 or CP022412_2_848 or CP022412_2_980 | -
rxn05341_c0: (3R)-3-Hydroxyoctanoyl-[acyl-carrier-protein]:NADP+ oxidoreductase | NADP + (R)-3-Hydroxyoctanoyl-[acyl-carrier protein] <=> H+ + NADPH + 3-oxooctanoyl-acp | cytosol | 2.3.1.85, 2.3.1.86 | CP022412_2_1114 or CP022412_2_1131 or CP022412_2_421 or CP022412_2_980 | -
rxn05332_c0: (3R)-3-Hydroxypalmitoyl-[acyl-carrier-protein] hydro-lyase | R-3-hydroxypalmitoyl-acyl-carrierprotein- <=> H2O + (2E)-Hexadecenoyl-[acp] | cytosol | 2.3.1.85, 2.3.1.86 | CP022412_2_1114 or CP022412_2_1436 or CP022412_2_421 or CP022412_2_980 | -
rxn05328_c0: Hexadecanoyl-[acyl-carrier protein]:malonyl-CoA C-acyltransferase(decarboxylating, oxoacyl- and enoyl-reducing) | H+ + NADH + (2E)-Hexadecenoyl-[acp] => NAD + hexadecanoyl-acp | cytosol | 2.3.1.85, 2.3.1.86 | CP022412_2_1114 or CP022412_2_3154 or CP022412_2_421 or CP022412_2_980 | -
rxn08392_c0: trans hexadecenoyl-[acp] reductase | H+ + NADH + (2E)-Hexadecenoyl-[acp] => NAD + Palmitoyl-ACP | cytosol | 1.3.1.9 | CP022412_2_3154 | -
rxn08001_c0: 3-oxoacyl-[acyl-carrier-protein] synthase (n-C18:0) | H+ + Malonyl-acyl-carrierprotein- + Palmitoyl-ACP => CO2 + ACP + 3-Oxooctadecanoyl-[acyl-carrier protein] | cytosol | 2.3.1.179, 2.3.1.41 | CP022412_2_848 | -
rxn07992_c0: 3-oxoacyl-[acyl-carrier-protein] reductase (n-C18:0) | H+ + NADPH + 3-Oxooctadecanoyl-[acyl-carrier protein] <=> NADP + R-3-Hydroxyoctadecanoyl-acyl-carrierprotein- | cytosol | 1.1.1.100 | CP022412_2_1131 | -
rxn07979_c0: 3-hydroxyacyl-[acyl-carrier-protein] dehydratase (n-C18:0) | R-3-Hydroxyoctadecanoyl-acyl-carrierprotein- => H2O + trans-octadec-2-enoyl-[acyl-carrier protein] | cytosol | 4.2.1.59 | CP022412_2_1436 | -
rxn05334_c0: (3R)-3-Hydroxybutanoyl-[acyl-carrier-protein] hydro-lyase | (R)-3-Hydroxyoctanoyl-[acyl-carrier protein] => H2O + (2E)-Octenoyl-[acp] | cytosol | 2.3.1.85, 2.3.1.86 | CP022412_2_1114 or CP022412_2_1436 or CP022412_2_421 or CP022412_2_980 | -
rxn05325_c0: Octanoyl-[acyl-carrier protein]:malonyl-CoA C-acyltransferase(decarboxylating, oxoacyl- and enoyl-reducing) | H+ + NADH + (2E)-Octenoyl-[acp] => NAD + Octanoyl-ACP | cytosol | 2.3.1.85, 2.3.1.86 | CP022412_2_1114 or CP022412_2_3154 or CP022412_2_421 or CP022412_2_980 | -
rxn05343_c0: Octanoyl-[acyl-carrier protein]:malonyl-[acyl-carrier-protein] C-acyltransferase (decarboxylating) | H+ + Octanoyl-ACP + Malonyl-acyl-carrierprotein- => CO2 + 3-oxodecanoyl-acp + ACP | cytosol | 2.3.1.85, 2.3.1.86 | CP022412_2_1114 or CP022412_2_1161 or CP022412_2_2322 or CP022412_2_421 or CP022412_2_848 or CP022412_2_980 | -
rxn05338_c0: (3R)-3-Hydroxydecanoyl-[acyl-carrier-protein]:NADP+ oxidoreductase | H+ + NADPH + 3-oxodecanoyl-acp => NADP + (R)-3-Hydroxydecanoyl-[acyl-carrier protein] | cytosol | 2.3.1.85, 2.3.1.86 | CP022412_2_1114 or CP022412_2_1131 or CP022412_2_421 or CP022412_2_980 | -
rxn05333_c0: (3R)-3-Hydroxybutanoyl-[acyl-carrier-protein] hydro-lyase | (R)-3-Hydroxydecanoyl-[acyl-carrier protein] <=> H2O + (2E)-Decenoyl-[acp] | cytosol | 2.3.1.85, 2.3.1.86 | CP022412_2_1114 or CP022412_2_1436 or CP022412_2_421 or CP022412_2_980 | -
rxn05327_c0: Decanoyl-[acyl-carrier protein]:malonyl-CoA C-acyltransferase(decarboxylating, oxoacyl- and enoyl-reducing) | H+ + NADH + (2E)-Decenoyl-[acp] => NAD + Decanoyl-ACP | cytosol | 2.3.1.85, 2.3.1.86 | CP022412_2_1114 or CP022412_2_3154 or CP022412_2_421 or CP022412_2_980 | -
rxn05348_c0: Decanoyl-[acyl-carrier protein]:malonyl-[acyl-carrier-protein] C-acyltransferase (decarboxylating) | H+ + Decanoyl-ACP + Malonyl-acyl-carrierprotein- => CO2 + 3-oxododecanoyl-acp + ACP | cytosol | 2.3.1.85, 2.3.1.86 | CP022412_2_1114 or CP022412_2_1161 or CP022412_2_2322 or CP022412_2_421 or CP022412_2_848 or CP022412_2_980 | -
rxn05340_c0: (3R)-3-Hydroxydodecanoyl-[acyl-carrier-protein]:NADP+ oxidoreductase | NADP + D-3-Hydroxydodecanoyl-[acp] <=> H+ + NADPH + 3-oxododecanoyl-acp | cytosol | 2.3.1.85, 2.3.1.86 | CP022412_2_1114 or CP022412_2_1131 or CP022412_2_421 or CP022412_2_980 | -
rxn05335_c0: (3R)-3-Hydroxypalmitoyl-[acyl-carrier-protein] hydro-lyase | HMA <=> H2O + (2E)-Tetradecenoyl-[acp] | cytosol | 2.3.1.85, 2.3.1.86 | CP022412_2_1114 or CP022412_2_1436 or CP022412_2_421 or CP022412_2_980 | -
rxn05323_c0: Tetradecanoyl-[acyl-carrier protein]:malonyl-CoA C-acyltransferase(decarboxylating, oxoacyl- and enoyl-reducing) | H+ + NADH + (2E)-Tetradecenoyl-[acp] => NAD + Myristoyl-ACP | cytosol | 2.3.1.85, 2.3.1.86 | CP022412_2_1114 or CP022412_2_3154 or CP022412_2_421 or CP022412_2_980 | -
rxn05344_c0: Tetradecanoyl-[acyl-carrier protein]:malonyl-[acyl-carrier-protein] C-acyltransferase (decarboxylating) | H+ + Myristoyl-ACP + Malonyl-acyl-carrierprotein- => CO2 + 3-oxohexadecanoyl-acp + ACP | cytosol | 2.3.1.85, 2.3.1.86 | CP022412_2_1114 or CP022412_2_1161 or CP022412_2_2322 or CP022412_2_421 or CP022412_2_848 or CP022412_2_980 | -
rxn05336_c0: (3R)-3-Hydroxypalmitoyl-[acyl-carrier-protein]:NADP+ oxidoreductase | NADP + R-3-hydroxypalmitoyl-acyl-carrierprotein- <=> H+ + NADPH + 3-oxohexadecanoyl-acp | cytosol | 2.3.1.85, 2.3.1.86 | CP022412_2_1114 or CP022412_2_1131 or CP022412_2_421 or CP022412_2_980 | -
rxn05339_c0: (3R)-3-Hydroxybutanoyl-[acyl-carrier protein]:NADP+ oxidoreductase | NADP + (R)-3-Hydroxybutanoyl-[acyl-carrier protein] <=> H+ + NADPH + Acetoacetyl-ACP | cytosol | 2.3.1.85, 2.3.1.86 | CP022412_2_1114 or CP022412_2_1131 or CP022412_2_421 or CP022412_2_980 | -
rxn05347_c0: Acyl-[acyl-carrier-protein]:malonyl-[acyl-carrier-protein] C-acyltransferase (decarboxylating) | H+ + Malonyl-acyl-carrierprotein- + Acetyl-ACP => CO2 + Acetoacetyl-ACP + ACP | cytosol | 2.3.1.85, 2.3.1.86 | CP022412_2_1114 or CP022412_2_1161 or CP022412_2_2322 or CP022412_2_421 or CP022412_2_848 or CP022412_2_980 | -
rxn05360_c0: 4-methyl-3-oxo-hexanoyl-ACP:NADP+ oxidoreductase | H+ + NADPH + 4-methyl-3-oxo-hexanoyl-ACP <=> NADP + 4-methyl-3-hydroxy-hexanoyl-ACP | cytosol | 1.1.1.100 | CP022412_2_1131 | -
rxn05364_c0: 6-methyl-3-oxo-octanoyl-ACP:NADP+ oxidoreductase | H+ + NADPH + 6-methyl-3-oxo-octanoyl-ACP <=> NADP + 6-methyl-3-hydroxy-octanoyl-ACP | cytosol | 1.1.1.100 | CP022412_2_1131 | -
rxn05368_c0: 8-methyl-3-oxo-decanoyl-ACP:NADP+ oxidoreductase | H+ + NADPH + 8-methyl-3-oxo-decanoyl-ACP <=> NADP + 8-methyl-3-hydroxy-decanoyl-ACP | cytosol | 1.1.1.100 | CP022412_2_1131 | -
rxn05372_c0: 10-methyl-3-oxo-dodecanoyl-ACP:NADP+ oxidoreductase | H+ + NADPH + 10-methyl-3-oxo-dodecanoyl-ACP <=> NADP + 10-methyl-3-hydroxy-dodecanoyl-ACP | cytosol | 1.1.1.100 | CP022412_2_1131 | -
rxn05376_c0: 12-methyl-3-oxo-tetra-decanoyl-ACP:NADP+ oxidoreductase | H+ + NADPH + 12-methyl-3-oxo-tetra-decanoyl-ACP <=> NADP + 12-methyl-3-hydroxy-tetra-decanoyl-ACP | cytosol | 1.1.1.100 | CP022412_2_1131 | -
rxn05380_c0: 14-methyl-3-oxo-hexa-decanoyl-ACP:NADP+ oxidoreductase | H+ + NADPH + 14-methyl-3-oxo-hexa-decanoyl-ACP <=> NADP + 14-methyl-3-hydroxy-hexa-decanoyl-ACP | cytosol | 1.1.1.100 | CP022412_2_1131 | -
rxn05385_c0: 5-methyl-3-oxo-hexanoyl-ACP:NADP+ oxidoreductase | H+ + NADPH + 5-methyl-3-oxo-hexanoyl-ACP <=> NADP + 5-methyl-3-hydroxy-hexanoyl-ACP | cytosol | 1.1.1.100 | CP022412_2_1131 | -
rxn05389_c0: 7-methyl-3-oxo-octanoyl-ACP:NADP+ oxidoreductase | H+ + NADPH + 7-methyl-3-oxo-octanoyl-ACP <=> NADP + 7-methyl-3-hydroxy-octanoyl-ACP | cytosol | 1.1.1.100 | CP022412_2_1131 | -
rxn05393_c0: 9-methyl-3-oxo-decanoyl-ACP:NADP+ oxidoreductase | H+ + NADPH + 9-methyl-3-oxo-decanoyl-ACP <=> NADP + 9-methyl-3-hydroxy-decanoyl-ACP | cytosol | 1.1.1.100 | CP022412_2_1131 | -
rxn05397_c0: 11-methyl-3-oxo-dodecanoyl-ACP:NADP+ oxidoreductase | H+ + NADPH + 11-methyl-3-oxo-dodecanoyl-ACP <=> NADP + 11-methyl-3-hydroxy-dodecanoyl-ACP | cytosol | 1.1.1.100 | CP022412_2_1131 | -
rxn05401_c0: 13-methyl-3-oxo-tetra-decanoyl-ACP:NADP+ oxidoreductase | H+ + NADPH + 13-methyl-3-oxo-tetra-decanoyl-ACP <=> NADP + 13-methyl-3-hydroxy-tetra-decanoyl-ACP | cytosol | 1.1.1.100 | CP022412_2_1131 | -
rxn05405_c0: 15-methyl-3-oxo-hexa-decanoyl-ACP:NADP+ oxidoreductase | H+ + NADPH + 15-methyl-3-oxo-hexa-decanoyl-ACP <=> NADP + 15-methyl-3-hydroxy-hexa-decanoyl-ACP | cytosol | 1.1.1.100 | CP022412_2_1131 | -
rxn05410_c0: 4-methyl-3-oxo-pentanoyl-ACP:NADP+ oxidoreductase | H+ + NADPH + 4-methyl-3-oxo-pentanoyl-ACP <=> NADP + 4-methyl-3-hydroxy-pentanoyl-ACP | cytosol | 1.1.1.100 | CP022412_2_1131 | -
rxn05414_c0: 6-methyl-3-oxo-heptanoyl-ACP:NADP+ oxidoreductase | H+ + NADPH + 6-methyl-3-oxo-heptanoyl-ACP <=> NADP + 6-methyl-3-hydroxy-heptanoyl-ACP | cytosol | 1.1.1.100 | CP022412_2_1131 | -
rxn05418_c0: 8-methyl-3-oxo-nonanoyl-ACP:NADP+ oxidoreductase | H+ + NADPH + 8-methyl-3-oxo-nonanoyl-ACP <=> NADP + 8-methyl-3-hydroxy-nonanoyl-ACP | cytosol | 1.1.1.100 | CP022412_2_1131 | -
rxn05422_c0: 10-methyl-3-oxo-undecanoyl-ACP:NADP+ oxidoreductase | H+ + NADPH + 10-methyl-3-oxo-undecanoyl-ACP <=> NADP + 10-methyl-3-hydroxy-undecanoyl-ACP | cytosol | 1.1.1.100 | CP022412_2_1131 | -
rxn05426_c0: 12-methyl-3-oxo-tridecanoyl-ACP:NADP+ oxidoreductase | H+ + NADPH + 12-methyl-3-oxo-tridecanoyl-ACP <=> NADP + 12-methyl-3-hydroxy-tridecanoyl-ACP | cytosol | 1.1.1.100 | CP022412_2_1131 | -
rxn05430_c0: 14-methyl-3-oxo-pentadecanoyl-ACP:NADP+ oxidoreductase | H+ + NADPH + 14-methyl-3-oxo-pentadecanoyl-ACP <=> NADP + 14-methyl-3-hydroxy-pentadecanoyl-ACP | cytosol | 1.1.1.100 | CP022412_2_1131 | -
rxn05461_c0: 3-Hydroxyoctodecanoyl-ACP:NADP+ oxidoreductase | H+ + NADPH + 3-Oxooctodecanoyl-ACP <=> NADP + 3-Hydroxyoctodecanoyl-ACP | cytosol | 1.1.1.100 | CP022412_2_1131 | -
rxn05994_c0: acyl-[acyl-carrier-protein]:NAD+ oxidoreductase | H+ + NADH + trans-2,3-Dehydroacyl-[acyl-carrier protein] => NAD + Acyl-[acyl-carrier protein] | cytosol | 1.3.1.9 | CP022412_2_3154 | -
rxn06698_c0: (3R)-3-Hydroxypalmitoyl-[acyl-carrier protein] hydro-lyase | R-3-hydroxypalmitoyl-acyl-carrierprotein- <=> H2O + 2-Hexadecenoyl-[acyl-carrier protein] | cytosol | 4.2.1.59 | CP022412_2_1436 | -
rxn07579_c0: rxn07579 | H+ + NADH + (2E)-Octadecenoyl-[acp] => NAD + Stearoyl-[acyl-carrier protein] | cytosol | 1.3.1.9 | CP022412_2_3154 | -
rxn07997_c0: 3-oxoacyl-[acyl-carrier-protein] synthase (n-C12:1) | H+ + Malonyl-acyl-carrierprotein- + cis-dec-3-enoyl-[acyl-carrier protein] => CO2 + ACP + 3-oxo-cis-dodec-5-enoyl-[acyl-carrier protein] | cytosol | 2.3.1.179, 2.3.1.41 | CP022412_2_848 | -
rxn07987_c0: 3-oxoacyl-[acyl-carrier-protein] reductase (n-C12:1) | H+ + NADPH + 3-oxo-cis-dodec-5-enoyl-[acyl-carrier protein] <=> NADP + (R)-3-hydroxy-cis-dodec-5-enoyl-[acyl-carrier protein] | cytosol | 1.1.1.100 | CP022412_2_1131 | -
rxn07976_c0: 3-hydroxyacyl-[acyl-carrier-protein] dehydratase (n-C12:1) | (R)-3-hydroxy-cis-dodec-5-enoyl-[acyl-carrier protein] => H2O + trans-3-cis-5-dodecenoyl-[acyl-carrier protein] | cytosol | 4.2.1.59 | CP022412_2_1436 | -
rxn08386_c0: enoyl-[acyl-carrier-protein] reductase (NADH) (n-C12:1) | H+ + NADH + trans-3-cis-5-dodecenoyl-[acyl-carrier protein] <=> NAD + cis-dodec-5-enoyl-[acyl-carrier protein] | cytosol | 1.3.1.9 | CP022412_2_3154 | -
rxn07998_c0: 3-oxoacyl-[acyl-carrier-protein] synthase (n-C14:1) | H+ + Malonyl-acyl-carrierprotein- + cis-dodec-5-enoyl-[acyl-carrier protein] => CO2 + ACP + 3-oxo-cis-myristol-7-eoyl-[acyl-carrier protein] | cytosol | 2.3.1.179, 2.3.1.41 | CP022412_2_848 | -
rxn07989_c0: 3-oxoacyl-[acyl-carrier-protein] reductase (n-C14:1) | H+ + NADPH + 3-oxo-cis-myristol-7-eoyl-[acyl-carrier protein] <=> NADP + (R)-3-hydroxy-cis-myristol-7-eoyl-[acyl-carrier protein] | cytosol | 1.1.1.100 | CP022412_2_1131 | -
rxn07977_c0: 3-hydroxyacyl-[acyl-carrier-protein] dehydratase (n-C14:1) | (R)-3-hydroxy-cis-myristol-7-eoyl-[acyl-carrier protein] => H2O + trans-3-cis-7-myristoleoyl-[acyl-carrier protein] | cytosol | 4.2.1.59 | CP022412_2_1436 | -
rxn08390_c0: enoyl-[acyl-carrier-protein] reductase (NADH) (n-C14:1) | H+ + NADH + trans-3-cis-7-myristoleoyl-[acyl-carrier protein] <=> NAD + Tetradecenoyl-ACP | cytosol | 1.3.1.9 | CP022412_2_3154 | -
rxn08000_c0: 3-oxoacyl-[acyl-carrier-protein] synthase (n-C16:1) | H+ + Malonyl-acyl-carrierprotein- + Tetradecenoyl-ACP => CO2 + ACP + 3-oxo-cis-palm-9-eoyl-[acyl-carrier protein] | cytosol | 2.3.1.179, 2.3.1.41 | CP022412_2_848 | -
rxn07991_c0: 3-oxoacyl-[acyl-carrier-protein] reductase (n-C16:1) | H+ + NADPH + 3-oxo-cis-palm-9-eoyl-[acyl-carrier protein] <=> NADP + (R)-3-hydroxy-cis-palm-9-eoyl-[acyl-carrier protein] | cytosol | 1.1.1.100 | CP022412_2_1131 | -
rxn07978_c0: 3-hydroxyacyl-[acyl-carrier-protein] dehydratase (n-C16:1) | (R)-3-hydroxy-cis-palm-9-eoyl-[acyl-carrier protein] => H2O + trans-3-cis-9-palmitoleoyl-[acyl-carrier protein] | cytosol | 4.2.1.59 | CP022412_2_1436 | -
rxn08394_c0: enoyl-[acyl-carrier-protein] reductase (NADH) (n-C16:1) | H+ + NADH + trans-3-cis-9-palmitoleoyl-[acyl-carrier protein] <=> NAD + Hexadecenoyl-ACP | cytosol | 1.3.1.9 | CP022412_2_3154 | -
rxn08002_c0: 3-oxoacyl-[acyl-carrier-protein] synthase (n-C18:1) | H+ + Malonyl-acyl-carrierprotein- + Hexadecenoyl-ACP => CO2 + ACP + 3-oxo-cis-vacc-11-enoyl-[acyl-carrier protein] | cytosol | 2.3.1.179, 2.3.1.41 | CP022412_2_848 | -
rxn07993_c0: 3-oxoacyl-[acyl-carrier-protein] reductase (n-C18:1) | H+ + NADPH + 3-oxo-cis-vacc-11-enoyl-[acyl-carrier protein] <=> NADP + (R)-3-hydroxy-cis-vacc-11-enoyl-[acyl-carrier protein] | cytosol | 1.1.1.100 | CP022412_2_1131 | -
rxn07980_c0: 3-hydroxyacyl-[acyl-carrier-protein] dehydratase (n-C18:1) | (R)-3-hydroxy-cis-vacc-11-enoyl-[acyl-carrier protein] => H2O + trans-3-cis-11-vacceoyl-[acyl-carrier protein] | cytosol | 4.2.1.59 | CP022412_2_1436 | -
rxn08398_c0: enoyl-[acyl-carrier-protein] reductase (NADH) (n-C18:1) | H+ + NADH + trans-3-cis-11-vacceoyl-[acyl-carrier protein] <=> NAD + Octadecenoyl-ACP | cytosol | 1.3.1.9 | CP022412_2_3154 | -
rxn13667_c0: b-ketoacyl synthetase (Iso-C14:0) | 12 H+ + 8 NADPH + 4 Malonyl-acyl-carrierprotein- + Iso-C6:0 ACP => 4 CO2 + 4 H2O + 8 NADP + 4 ACP + Iso-C14:0 ACP | cytosol | 2.3.1.179, 2.3.1.41 | CP022412_2_848 | -
rxn13668_c0: b-ketoacyl synthetase (Iso-C15:0) | 12 H+ + 8 NADPH + 4 Malonyl-acyl-carrierprotein- + Iso-C7:0 ACP => 4 CO2 + 4 H2O + 8 NADP + 4 ACP + iso-C15:0 ACP | cytosol | 2.3.1.179, 2.3.1.41 | CP022412_2_848 | -
rxn13669_c0: b-ketoacyl synthetase (C15:0) | 15 H+ + 10 NADPH + 5 Malonyl-acyl-carrierprotein- + Fatty Acid (n-C5:0 ACP) => 5 CO2 + 5 H2O + 10 NADP + 5 ACP + pentadecanoyl-ACP (n-C15:0ACP) | cytosol | 2.3.1.179, 2.3.1.41 | CP022412_2_848 | -
rxn13671_c0: b-ketoacyl synthetase (Iso-C16:0) | 15 H+ + 10 NADPH + 5 Malonyl-acyl-carrierprotein- + Iso-C6:0 ACP => 5 CO2 + 5 H2O + 10 NADP + 5 ACP + Iso-C16:0 ACP | cytosol | 2.3.1.179, 2.3.1.41 | CP022412_2_848 | -
rxn13673_c0: b-ketoacyl synthetase (C17:0) | 18 H+ + 12 NADPH + 6 Malonyl-acyl-carrierprotein- + Fatty Acid (n-C5:0 ACP) => 6 CO2 + 6 H2O + 12 NADP + 6 ACP + heptadecanoyl-ACP (n-C17:0ACP) | cytosol | 2.3.1.179, 2.3.1.41 | CP022412_2_848 | -